META-1 (Salb-GEM): superpathway of adenosylcobalamin salvage from cobinamide II
Organism: Streptomyces albus J1074
3 reactions and 3 genes.

- 5,6-dimethylbenzimidazole + beta-nicotinate D-ribonucleotide => alpha-ribazole 5'-phosphate + nicotinate + H+ in the system. nicotinate D-ribonucleotide:5,6-dimethylbenzimidazole phospho-D-ribosyltransferase;nicotinate-nucleotide--dimethylbenzimidazole phosphoribosyltransferase (EC 2.4.2.21), encoded by AGI91028.1.
- ATP + adenosylcobyrate + (R)-1-amino-2-propanol O-2-phosphate => adenosyl-cobinamide phosphate + ADP + H+ + phosphate in the system. adenosylcobinamide-phosphate synthase (EC 6.3.1.10), encoded by AGI91294.1.
- adenosyl-cobinamide phosphate + GTP + H+ => adenosylcobinamide-GDP + diphosphate in the system. adenosylcobinamide-phosphate guanylyltransferase;GTP:adenosylcobinamide-phosphate guanylyltransferase;cobinamide phosphate guanylyltransferase (EC 2.7.7.62), encoded by AGI91030.1.

Genes: AGI91028.1, AGI91030.1, AGI91294.1